One subsystem of SRR9206191.asm1 (Gibbons-Lab/2021_microbiome_course_data), a genome-scale metabolic model of an organism or community that the file does not name: 47 reactions and 19 genes.
The model file names no subsystems; reactions are grouped by the subsystem or pathway that their identifiers have in BiGG, VMH, KEGG or MetaCyc, so a group may be only a fragment of its pathway.

1. Adenylate kinase (Inorganic triphosphate), EC 2.7.4.3
   AMP + Inorganic triphosphate ⇌ ADP + Diphosphate  (cytosol)
   Genes: k141_71_64
   MetaNetX MNXR95451

2. Adenylate kinase (Inorganic triphosphate)
   AMP + Inorganic triphosphate ⇌ ADP + Diphosphate  (cytosol)
   Genes: k141_71_64

3. NCAIR synthetase and NCAIR mutase
   5-amino-1-(5-phospho-D-ribosyl)imidazole + ATP + Bicarbonate → 5-amino-1-(5-phospho-D-ribosyl)imidazole-4-carboxylate + ADP + H+ + Phosphate  (cytosol)
   Genes: k141_19_3

4. Aspartate carbamoyltransferase
   L-Aspartate + Carbamoyl phosphate → N-Carbamoyl-L-aspartate + H+ + Phosphate  (cytosol)
   Genes: k141_38_66

5. ATP pyridoxal 5'-phosphotransferase
   ATP + Pyridoxamine → ADP + Pyridoxamine 5'-phosphate + H+  (cytosol)
   Genes: k141_35_440

6. DTTP cytidine 5'-phosphotransferase
   Cytidine + DTTP ⇌ CMP + DTDP + H+  (cytosol)
   Genes: k141_93_80

7. CMP deaminase, EC 3.5.4.12
   CMP + H2O + H+ → Ammonium + UMP  (cytosol)
   Genes: k141_111_77 or k141_23_38
   MetaNetX MNXR96803

8. CTP synthase  NH3, EC 6.3.4.2
   ATP + Ammonium + UTP → ADP + CTP + 2 H+ + Phosphate  (cytosol)
   Genes: k141_51_66
   Rhea 16597, 16598; KEGG R00571; MetaNetX MNXR96944

9. Cytidine kinase (ATP)
   ATP + Cytidine → ADP + CMP + H+  (cytosol)
   Genes: k141_93_80

10. Cytidine kinase (GTP)
   Cytidine + GTP → CMP + GDP + H+  (cytosol)
   Genes: k141_93_80

11. Cytidylate kinase (dCMP,dGTP)
   Cytidine + DGTP ⇌ CMP + DGDP + H+  (cytosol)
   Genes: k141_93_80

12. DATP cytidine 5'-phosphotransferase
   Cytidine + DATP → CMP + DADP + H+  (cytosol)
   Genes: k141_93_80

13. DATP uridine 5'-phosphotransferase
   DATP + Uridine → DADP + UMP + H+  (cytosol)
   Genes: k141_93_80

14. DCTP cytidine 5'-phosphotransferase
   Cytidine + DCTP → CMP + DCDP + H+  (cytosol)
   Genes: k141_93_80

15. DGTP uridine 5'-phosphotransferase
   DGTP + Uridine → DGDP + UMP + H+  (cytosol)
   Genes: k141_93_80

16. Dihydoorotic acid dehydrogenase NAD
   (S)-Dihydroorotate + NAD+ → H+ + NADH + Orotate  (cytosol)
   Genes: k141_35_28 or (k141_35_124 and k141_35_125)

17. Deoxyribokinase
   ATP + Deoxyribose → 2-Deoxy-D-ribose 5-phosphate + ADP + H+  (cytosol)
   Genes: k141_92_25

18. DTTP uridine 5'-phosphotransferase
   DTTP + Uridine → DTDP + UMP + H+  (cytosol)
   Genes: k141_93_80

19. DUTP cytidine 5'-phosphotransferase
   Cytidine + DUTP → CMP + DUDP + H+  (cytosol)
   Genes: k141_93_80

20. DUTP uridine 5'-phosphotransferase
   DUTP + Uridine → DUDP + UMP + H+  (cytosol)
   Genes: k141_93_80

21. Glutamyl-tRNA synthetase
   ATP + L-Glutamate + TRNA (Glu) → AMP + L-Glutamyl-tRNA(Glu) + Diphosphate  (cytosol)
   Genes: k141_44_15

22. 5-Methylcytosine aminohydrolase, EC 3.5.4.1
   5-Methylcytosine + H2O + H+ → Ammonium + Thymine  (cytosol)
   Genes: k141_90_27
   Rhea 30759, 30760; KEGG R01411; MetaNetX MNXR101425

23. Nucleoside triphosphate pyrophosphorylase (ditp)
   DITP(4-) + H2O → DIMP C10H12N4O7P + Diphosphate + H+  (cytosol)
   Genes: k141_75_40

24. Nucleoside triphosphate pyrophosphorylase (xtp)
   H2O + XTP → Diphosphate + Xanthosine 5'-phosphate + H+  (cytosol)
   Genes: k141_75_40

25. Nucleoside triphosphate pyrophosphorylase (dgtp)
   DGTP + H2O → DGMP + Diphosphate + H+  (cytosol)
   Genes: k141_75_40

26. Nucleoside triphosphate pyrophosphorylase (gtp)
   GTP + H2O → GMP + Diphosphate + H+  (cytosol)
   Genes: k141_75_40

27. Nucleoside triphosphate pyrophosphorylase (utp)
   H2O + UTP → Diphosphate + UMP + H+  (cytosol)
   Genes: k141_75_40

28. Nucleoside triphosphate pyrophosphorylase (itp)
   H2O + ITP → IMP + Diphosphate + H+  (cytosol)
   Genes: k141_75_40

29. Purine-nucleoside phosphorylase (Adenosine)
   Adenosine + Phosphate ⇌ Adenine + Alpha-D-Ribose 1-phosphate  (cytosol)
   Genes: k141_91_170

30. Purine-nucleoside phosphorylase (Deoxyadenosine)
   Deoxyadenosine + Phosphate ⇌ 2-Deoxy-D-ribose 1-phosphate + Adenine  (cytosol)
   Genes: k141_91_170

31. Deoxyuridine phosphorylase
   Deoxyuridine + Phosphate ⇌ 2-Deoxy-D-ribose 1-phosphate + Uracil  (cytosol)
   Genes: k141_91_170

32. Purine-nucleoside phosphorylase (Deoxyguanosine)
   Deoxyguanosine + Phosphate ⇌ 2-Deoxy-D-ribose 1-phosphate + Guanine  (cytosol)
   Genes: k141_91_170

33. Purine-nucleoside phosphorylase (Deoxyinosine)
   Deoxyinosine + Phosphate ⇌ 2-Deoxy-D-ribose 1-phosphate + Hypoxanthine  (cytosol)
   Genes: k141_91_170

34. Purine-nucleoside phosphorylase (Inosine)
   Inosine + Phosphate ⇌ Hypoxanthine + Alpha-D-Ribose 1-phosphate  (cytosol)
   Genes: k141_91_170

35. Purine-nucleoside phosphorylase (Xanthosine)
   Phosphate + Xanthosine ⇌ Alpha-D-Ribose 1-phosphate + Xanthine  (cytosol)
   Genes: k141_91_170

36. Pyrimidine-nucleoside phosphorylase (cytosine)
   Cytidine + Phosphate ⇌ Cytosine + Alpha-D-Ribose 1-phosphate  (cytosol)

37. Purine-nucleoside phosphorylase (Guanosine)
   Guanosine + Phosphate → Guanine + Alpha-D-Ribose 1-phosphate  (cytosol)
   Genes: k141_91_170

38. Thymidine kinase (ATP:thymidine)
   ATP + Thymidine → ADP + DTMP + H+  (cytosol)
   Genes: k141_22_86

39. UTP cytidine 5'-phosphotransferase
   Cytidine + UTP → CMP + UDP + H+  (cytosol)
   Genes: k141_93_80

40. DCTP uridine 5'-phosphotransferase
   DCTP + Uridine → DCDP + UMP + H+  (cytosol)
   Genes: k141_93_80

41. UTP uridine 5'-phosphotransferase
   Uridine + UTP → UDP + UMP + H+  (cytosol)
   Genes: k141_93_80

42. Uridine kinase (ATP:Uridine)
   ATP + Uridine → ADP + UMP + H+  (cytosol)
   Genes: k141_93_80

43. Uridine kinase (GTP:Uridine)
   GTP + Uridine → GDP + UMP + H+  (cytosol)
   Genes: k141_93_80

44. Uridine kinase (ITP:Uridine)
   ITP + Uridine → IDP + UMP + H+  (cytosol)
   Genes: k141_93_80

45. ITP cytidine 5'-phosphotransferase
   Cytidine + ITP → CMP + IDP + H+  (cytosol)
   Genes: k141_32_74

46. Deoxyuridine kinase (ATP:Deoxyuridine)
   ATP + Deoxyuridine → ADP + DUMP + H+  (cytosol)
   Genes: k141_22_86

47. 5'-nucleotidase (dUMP)
   DUMP + H2O → Deoxyuridine + Phosphate  (cytosol)
   Genes: k141_106_13 or k141_22_86

Subsystem: Nucleotide Metabolism